Mergem of iABA974 (mergem v1.1.0) (AzizBenA/iABA974_SoF1_GEM): Lysine metabolism
Organism: an organism or community that the file does not name
10 reactions and 10 genes.
The model file names no subsystems; reactions are grouped by the subsystem or pathway that their identifiers have in BiGG, VMH, KEGG or MetaCyc, so a group may be only a fragment of its pathway.

1. L-aminoadipate-semialdehyde dehydrogenase (NADH) (AASAD3), EC 1.2.1.31
   L 2 Aminoadipate 6 semialdehyde + H2O + NAD+ -> L 2 Aminoadipate + 2 H+ + NADH  (cytosol)
   Genes: AAFOLC_16305

2. 2 aminoadipate transaminase (AATA), EC 2.6.1.39
   2 Oxoadipate + L-Glutamate <-> L 2 Aminoadipate + 2-Oxoglutarate  (cytosol)

3. 5-aminopentanoate:2-oxoglutarate aminotransferase (APTNAT), EC 2.6.1.48
   5-Aminopentanoate + 2-Oxoglutarate <-> L-Glutamate + 5-Oxopentanoate  (cytosol)
   Genes: AAFOLC_10795

4. Glutarate-semialdehyde:NAD+ oxidoreductase (OXPTNDH), EC 1.2.1.20
   H2O + NAD+ + 5-Oxopentanoate <-> Glutarate + 2 H+ + NADH  (cytosol)
   Genes: AAFOLC_19340

5. Glutaryl-CoA synthetase (GLCOAS), EC 6.2.1.6
   ATP + CoA + Glutarate -> ADP + Glutaryl-CoA mitochondria + Phosphate  (cytosol)
   Genes: AAFOLC_06710 or AAFOLC_20410

6. Glutaryl CoAdihydrolipoamide S succinyltransferase (GLCOASYNT), EC 2.3.1.61
   S-Glutaryldihydrolipoamide + CoA <-> Dihydrolipoamide + Glutaryl-CoA mitochondria  (cytosol)
   Genes: AAFOLC_06715 or AAFOLC_06725

7. Glutaryl-CoA dehydrogenase (citosol) (GLUTCOADHc), EC 1.3.8.6, 1.3.99.7
   FAD + Glutaryl-CoA mitochondria + H+ -> Crotonoyl-CoA + CO2 + FADH2  (cytosol)
   Genes: AAFOLC_16325

8. D Lysine2 oxoglutarate aminotransferase (DLYSOXGAT)
   2-Oxoglutarate + D-Lysine <-> 6-Amino-2-oxohexanoate + D-Glutamate  (cytosol)

9. D Amino acid dehydrogenase (DLYSAD)
   FAD + H2O + D-Lysine -> 6-Amino-2-oxohexanoate + FADH2 + Ammonium  (cytosol)
   Genes: AAFOLC_10305 or AAFOLC_13200

10. 2 Oxoadipatelipoamde 2 oxidoreductase decarboxylating and acceptor succinylating (OXOADLR), EC 1.2.4.2
   2 Oxoadipate + H+ + Lipoamide -> S-Glutaryldihydrolipoamide + CO2  (cytosol)
   Genes: AAFOLC_06725